Chitin and N-acetylglucosamine utilization in Shewanella amazonensis SB2B
Subsystem of Shewanella_amazonensis_SB2B_SEED_model (yw595/SEED), a genome-scale metabolic model of Shewanella amazonensis SB2B. It holds 3 reactions and 4 genes.

- H2O + Chitobiose <=> 2 N-Acetyl-D-glucosamine in the cytosol. Hexosaminidase (EC 3.2.1.52), encoded by peg.981.
- H2O + N-Acetyl-D-glucosamine 6-phosphate <=> Acetate + D-Glucosamine phosphate in the cytosol. N-Acetyl-D-glucosamine-6-phosphate amidohydrolase (EC 3.5.1.25), encoded by (peg.1243) or (peg.984).
- H2O + D-Glucosamine phosphate => NH3 + D-fructose-6-phosphate in the cytosol. D-Glucosamine-6-phosphate ketol-isomerase(deaminating) (EC 3.5.99.6), encoded by peg.983.

Genes: peg.981, peg.1243, peg.984, peg.983